Cardiolipin Biosynthesis CL(16:1(9Z)/22:5(4Z,7Z,10Z,13Z,16Z)/16:1(9Z)/18:1(9Z)) (SMP0288752)

Organism: Mus musculus
Category: Metabolite Pathway / Metabolic

Description
Cardiolipin (CL) is an important component of the inner mitochondrial membrane where it constitutes about 20% of the total lipid composition. It is essential for the optimal function of numerous enzymes that are involved in mitochondrial energy metabolism (Wikipedia). Cardiolipin biosynthesis occurs mainly in the mitochondria, but there also exists an alternative synthesis route for CDP-diacylglycerol that takes place in the endoplasmic reticulum. This second route may supplement this pathway. All membrane-localized enzymes are coloured dark green in the image. First, dihydroxyacetone phosphate (or glycerone phosphate) from glycolysis is used by the cytosolic enzyme glycerol-3-phosphate dehydrogenase [NAD(+)] to synthesize sn-glycerol 3-phosphate. Second, the mitochondrial outer membrane enzyme glycerol-3-phosphate acyltransferase esterifies an acyl-group to the sn-1 position of sn-glycerol 3-phosphate to form 1-acyl-sn-glycerol 3-phosphate (lysophosphatidic acid or LPA). Third, the enzyme 1-acyl-sn-glycerol-3-phosphate acyltransferase converts LPA into phosphatidic acid (PA or 1,2-diacyl-sn-glycerol 3-phosphate) by esterifying an acyl-group to the sn-2 position of the glycerol backbone. PA is then transferred to the inner mitochondrial membrane to continue cardiolipin synthesis. Fourth, magnesium-dependent phosphatidate cytidylyltransferase catalyzes the conversion of PA into CDP-diacylglycerol. Fifth, CDP-diacylglycerol--glycerol-3-phosphate 3-phosphatidyltransferase synthesizes phosphatidylglycerophosphate (PGP). Sixth, phosphatidylglycerophosphatase and protein-tyrosine phosphatase dephosphorylates PGP to form phosphatidylglycerol (PG). Last, cardiolipin synthase catalyzes the synthesis of cardiolipin by transferring a phosphatidyl group from a second CDP-diacylglycerol to PG. It requires a divalent metal cation cofactor.

Proteins
Glycerol-3-phosphate dehydrogenase [NAD(+)], cytoplasmic (Gpd1, P13707); Glycerol-3-phosphate dehydrogenase [NAD(+)], cytoplasmic (Gpd1, Q5DTS5); 1-Acyl-sn-glycerol-3-phosphate acyltransferase epsilon (Agpat5, Q9D1E8); 1-acyl-sn-glycerol-3-phosphate acyltransferase epsilon (Agpat5, Q8CGN6); Phosphatidate cytidylyltransferase 2 (Cds2, Q99L43); Phosphatidate cytidylyltransferase 2 (Cds2, Q6NSU1); CDP-diacylglycerol--glycerol-3-phosphate 3-phosphatidyltransferase, mitochondrial (Pgs1, Q8BHF7); CDP-diacylglycerol--glycerol-3-phosphate 3-phosphatidyltransferase, mitochondrial (Pgs1, Q8R4R7); Phosphatidylglycerophosphatase and protein-tyrosine phosphatase 1 (Ptpmt1, Q66GT5); Phosphatidylglycerophosphatase and protein-tyrosine phosphatase 1 (Ptpmt1, Q9D622); Glycerol-3-phosphate acyltransferase; Cardiolipin synthase

Genes in the diagram
Gpam, Crls1

Metabolites
CDP-DG(16:1(9Z)/18:1(9Z)); CDP-DG(16:1(9Z)/22:5(4Z,7Z,10Z,13Z,16Z)); Coenzyme A; Cytidine monophosphate; Cytidine triphosphate; Dihydroxyacetone phosphate; Glycerol 3-phosphate; Hydrogen Ion; LysoPA(16:1(9Z)/0:0); NAD; NADH; Osbondoyl-CoA; PA(16:1(9Z)/22:5(4Z,7Z,10Z,13Z,16Z)); PG(16:0/16:0); PGP(16:1(9Z)/22:5(4Z,7Z,10Z,13Z,16Z)); Phosphate; Pyrophosphate; Water

Reactions among these elements
1. Dihydroxyacetone phosphate + NADH => Glycerol 3-phosphate + NAD; enzyme: Glycerol-3-phosphate dehydrogenase [NAD(+)], cytoplasmic (Gpd1)
2. LysoPA(16:1(9Z)/0:0) + Osbondoyl-CoA => PA(16:1(9Z)/22:5(4Z,7Z,10Z,13Z,16Z)) + Coenzyme A; enzyme: 1-Acyl-sn-glycerol-3-phosphate acyltransferase epsilon (Agpat5)
3. Cytidine triphosphate + PA(16:1(9Z)/22:5(4Z,7Z,10Z,13Z,16Z)) => Pyrophosphate + CDP-DG(16:1(9Z)/22:5(4Z,7Z,10Z,13Z,16Z)); enzyme: Phosphatidate cytidylyltransferase 2 (Cds2)
4. CDP-DG(16:1(9Z)/22:5(4Z,7Z,10Z,13Z,16Z)) + Glycerol 3-phosphate => PGP(16:1(9Z)/22:5(4Z,7Z,10Z,13Z,16Z)) + Cytidine monophosphate; enzyme: CDP-diacylglycerol--glycerol-3-phosphate 3-phosphatidyltransferase, mitochondrial (Pgs1)

References
PMID 3027100, PMID 3755721, PMID 3015943, PMID 1721057, PMID 16682971, PMID 16141072